Pyrimidine metabolism in Lachnoanaerobaculum orale
Subsystem of 979627.3 (emmamglass/ProbioticsAndWomensHealth), a genome-scale metabolic model of Lachnoanaerobaculum orale. It holds 54 reactions and 40 genes.
The model file names no subsystems; reactions are grouped by the subsystem or pathway that their identifiers have in BiGG, VMH, KEGG or MetaCyc, so a group may be only a fragment of its pathway.
The model names genes by KEGG entries, such as tte:TTE0343. These are probably homologs, not this organism's own genes.

reaction | equation | compartment | EC | gene rule | PMID
rxn29952_c: 5'-Nucleotidase (Dcmp) | dCMP + H2O => Deoxycytidine + Phosphate | cytosol | 3.1.3.-, 3.1.3.5 | tte:TTE0343 or cex:CSE_02000 or bih:BIP78_1623 | -
rxn01800_c: Deoxycytidine aminohydrolase | H2O + H+ + Deoxycytidine <=> NH3 + Deoxyuridine | cytosol | 3.5.4.14, 3.5.4.5 | lua:D4A81_06790 or sagp:V193_04415 | -
rxn01799_c: deoxyuridine:orthophosphate 2-deoxy-D-ribosyltransferase | Deoxyuridine + Phosphate <=> Uracil + deoxyribose-1-phosphate | cytosol | 2.4.2.1, 2.4.2.23, 2.4.2.3 | lua:D4A81_07605 or cbt:CLH_3244 or ols:Olsu_1422 or lua:D4A81_07655 | -
rxn01366_c: Uridine:Phosphate Alpha-D-Ribosyltransferase | Phosphate + Uridine <=> Uracil + Ribose 1-phosphate | cytosol | 2.4.2.2, 2.4.2.3 | cbt:CLH_3244 or lua:D4A81_07655 | -
rxn29942_c: UMP diphosphorylase | Uracil + PRPP => PPi + H+ + UMP | cytosol | 2.4.2.9 | lua:D4A81_06130 | -
rxn31059_c: Rxnqt-4150 | H2O + UMP => Uridine + Phosphate | cytosol | 3.1.3.5 | tte:TTE0343 or cex:CSE_02000 or bih:BIP78_1623 | -
rxn33463_c: Cytidine Deaminase | H2O + H+ + Cytidine <=> NH3 + Uridine | cytosol | 3.5.4.5 | lua:D4A81_06790 or sagp:V193_04415 | -
rxn00715_c: ITP:uridine 5'-phosphotransferase | ITP + Uridine <=> H+ + IDP + UMP | cytosol | 2.7.1.48 | lua:D4A81_07430 | -
rxn00707_c: ITP:cytidine 5'-phosphotransferase | ITP + Cytidine <=> CMP + H+ + IDP | cytosol | 2.7.1.48 | lua:D4A81_07430 | -
rxn32095_c: Ump Kinase | ATP + H+ + UMP <=> ADP + UDP | cytosol | 2.7.4.14, 2.7.4.22, 2.7.4.4 | lua:D4A81_08125 or lua:D4A81_05400 or lua:D4A81_06005 | -
rxn01679_c: dUTP:uridine 5'-phosphotransferase | Uridine + dUTP <=> H+ + UMP + dUDP | cytosol | 2.7.1.48 | lua:D4A81_07430 | -
rxn01370_c: dGTP:uridine 5'-phosphotransferase | dGTP + Uridine <=> H+ + UMP + dGDP | cytosol | 2.7.1.48 | lua:D4A81_07430 | -
rxn38833_c: GTP:uridine 5'-phosphotransferase | GTP + Uridine <=> GDP + H+ + UMP | cytosol | 2.7.1.48 | lua:D4A81_07430 | -
rxn00712_c: UTP:uridine 5'-phosphotransferase | UTP + Uridine <=> UDP + H+ + UMP | cytosol | 2.7.1.48 | lua:D4A81_07430 | -
rxn01674_c: dCTP:uridine 5'-phosphotransferase | Uridine + dCTP <=> H+ + UMP + dCDP | cytosol | 2.7.1.48 | lua:D4A81_07430 | -
rxn01516_c: dTTP:uridine 5'-phosphotransferase | Uridine + TTP <=> H+ + UMP + dTDP | cytosol | 2.7.1.48 | lua:D4A81_07430 | -
rxn38831_c: ATP:uridine 5'-phosphotransferase | ATP + Uridine <=> ADP + H+ + UMP | cytosol | 2.7.1.48 | lua:D4A81_07430 | -
rxn01129_c: dATP:uridine 5'-phosphotransferase | dATP + Uridine <=> H+ + UMP + dADP | cytosol | 2.7.1.48 | lua:D4A81_07430 | -
rxn01128_c: dATP:cytidine 5'-phosphotransferase | dATP + Cytidine <=> CMP + H+ + dADP | cytosol | 2.7.1.48 | lua:D4A81_07430 | -
rxn01515_c: dTTP:cytidine 5'-phosphotransferase | TTP + Cytidine <=> dTDP + CMP + H+ | cytosol | 2.7.1.48 | lua:D4A81_07430 | -
rxn28376_c: Cytidylate Kinase | ATP + H+ + dCMP <=> dCDP + ADP | cytosol | 2.7.4.14, 2.7.4.25 | lua:D4A81_08125 or lua:D4A81_05400 | -
rxn30430_c: 2'-Deoxycytidine diphosphate:oxidized-thioredoxin 2'-oxidoreductase | CDP + trdrd <=> H2O + dCDP + trdox | cytosol | 1.17.4.1 | mkr:MKOR_38700 or pmic:NW74_04765 | -
rxn01705_c: dCTP:cytidine 5'-phosphotransferase | dCTP + Cytidine <=> CMP + H+ + dCDP | cytosol | 2.7.1.48 | lua:D4A81_07430 | -
rxn32758_c: Thioredoxin Reductase (Nadph) | trdox + NADPH + H+ <=> trdrd + NADP | cytosol | 1.6.4.5, 1.8.1.9 | elm:ELI_0642 or lua:D4A81_07145 or lua:D4A81_12090 or tfa:BW733_11380 | -
rxn30431_c: 2'-Deoxyuridine 5'-diphosphate:oxidized-thioredoxin | UDP + trdrd <=> dUDP + H2O + trdox | cytosol | 1.17.4.1 | mkr:MKOR_38700 or pmic:NW74_04765 | -
rxn01706_c: dUTP:cytidine 5'-phosphotransferase | dUTP + Cytidine <=> CMP + H+ + dUDP | cytosol | 2.7.1.48 | lua:D4A81_07430 | -
rxn01510_c: dGTP:cytidine 5'-phosphotransferase | dGTP + Cytidine <=> CMP + H+ + dGDP | cytosol | 2.7.1.48 | lua:D4A81_07430 | -
rxn16776_c: Uracil,Fmnh2:Oxygen Oxidoreductase (Uracil Hydroxylating, Ring-Opening) | O2 + Uracil + FMNH2 => (2Z)-3-(carbamoylamino)prop-2-eneperoxoic acid + FMN | cytosol | 1.14.99.46 | rid:RIdsm_01868 | -
rxn19341_c: 2',3'-Cyclic UMP 3'-nucleotidohydrolase | 2',3'-Cyclic UMP + H2O <=> 3'-UMP + H+ | cytosol | 3.1.4.16 | tte:TTE0343 | -
rxn17767_c: 3'-nucleotidase (3'-UMP) | H2O + 3'-UMP => Phosphate + Uridine | cytosol | 3.1.3.6 | tte:TTE0343 | -
rxn32982_c: Cytidine-5'-Monophosphate Phosphohydrolase | CMP + H2O => Cytidine + Phosphate | cytosol | 3.1.3.5, 3.1.3.91 | tte:TTE0343 or cex:CSE_02000 or bih:BIP78_1623 | -
rxn00365_c: ATP:cytidine 5'-phosphotransferase | ATP + Cytidine <=> ADP + CMP + H+ | cytosol | 2.7.1.-, 2.7.1.213, 2.7.1.48 | cbt:CLH_3246 or lua:D4A81_07430 | -
rxn00368_c: UTP:cytidine 5'-phosphotransferase | UTP + Cytidine <=> UDP + CMP + H+ | cytosol | 2.7.1.48 | lua:D4A81_07430 | -
rxn00369_c: GTP:cytidine 5'-phosphotransferase | GTP + Cytidine <=> GDP + CMP + H+ | cytosol | 2.7.1.-, 2.7.1.48 | lua:D4A81_07430 | -
rxn19340_c: 2',3'-Cyclic CMP 3'-nucleotidohydrolase | 2',3'-Cyclic CMP + H2O <=> 3'-CMP + H+ | cytosol | 3.1.4.16 | tte:TTE0343 | -
rxn17766_c: 3'-nucleotidase (3'-cMP) | H2O + 3'-CMP => Phosphate + Cytidine | cytosol | 3.1.3.6 | tte:TTE0343 | -
rxn38060_c: CARBPSYN-RXN | H2O + 2 ATP + L-Glutamine + H2CO3 => Carbamoylphosphate + 2 ADP + Phosphate + L-Glutamate + 2 H+ | cytosol | 6.3.5.5 | lua:D4A81_00430 or csh:Closa_1282 or haxi:HAALTHF_04080n or lua:D4A81_01445 | -
rxn35448_c: ASPCARBTRANS-RXN | L-Aspartate + Carbamoylphosphate => N-Carbamoyl-L-aspartate + Phosphate + H+ | cytosol | 2.1.3.2 | lua:D4A81_05710 or lua:D4A81_05715 | -
rxn35449_c: Dihydroorotase | H+ + N-Carbamoyl-L-aspartate <=> H2O + S-Dihydroorotate | cytosol | 3.5.2.3 | lua:D4A81_06475 | -
rxn01361_c: (S)-Dihydroorotate:Nad+ Oxidoreductase | S-Dihydroorotate + NAD <=> NADH + H+ + Orotate | cytosol | 1.3.1.14, 1.3.3.2 | lua:D4A81_03025 or tsu:Tresu_2513 | -
rxn38243_c: OPRT | Orotidylic acid + PPi + H+ <=> PRPP + Orotate | cytosol | 2.4.2.10 | lua:D4A81_03030 or ave:Arcve_0113 | -
rxn32257_c: Dutp Pyrophosphatase | dUTP + H2O => PPi + 2 H+ + dUMP | cytosol | 3.6.1.19, 3.6.1.23 | lua:D4A81_11605 or lua:D4A81_12710 | -
rxn29956_c: 5'-Nucleotidase (Dump) | dUMP + H2O => Phosphate + Deoxyuridine | cytosol | 3.1.3.5 | tte:TTE0343 or cex:CSE_02000 or bih:BIP78_1623 | -
rxn31917_c: Dcmp Aminohydrolase | H2O + H+ + dCMP <=> NH3 + dUMP | cytosol | 3.5.4.12 | lua:D4A81_08700 | -
rxn01520_c: 5,10-Methylenetetrahydrofolate:dUMP C-methyltransferase | 5-10-Methylenetetrahydrofolate + dUMP => dTMP + Dihydrofolate | cytosol | 2.1.1.45 | - | -
rxn29955_c: 5'-nucleotidase (dTMP) | dTMP + H2O => Thymidine + Phosphate | cytosol | 3.1.3.35, 3.1.3.5 | tte:TTE0343 or cex:CSE_02000 or bih:BIP78_1623 | -
rxn27766_c: Cytidylate Kinase | ATP + CMP + H+ <=> ADP + CDP | cytosol | 2.7.4.14, 2.7.4.25 | lua:D4A81_08125 or lua:D4A81_05400 | -
rxn31924_c: Dihydropyrimidinase | Hydrouracil + H2O <=> H+ + 3-Ureidopropanoate | cytosol | 3.5.2.2 | lua:D4A81_10545 | -
rxn33392_c: Beta-ureidopropionase | 3-Ureidopropanoate + H2O + 2 H+ => CO2 + NH3 + beta-Alanine | cytosol | 3.5.1.6 | rbn:RBXJA2T_00395 | -
rxn02190_c: 5,6-Dihydrothymine amidohydrolase | Dihydrothymine + H2O <=> 3-Ureidoisobutyrate + H+ | cytosol | 3.5.2.2 | lua:D4A81_10545 | -
rxn15490_c: 3-Ureidoisobutyrate amidohydrolase | 3-Ureidoisobutyrate + H2O + 2 H+ => L-3-Amino-isobutyrate + CO2 + NH3 | cytosol | 3.5.1.6 | rbn:RBXJA2T_00395 | -
rxn38244_c: ODCase | H+ + Orotidylic acid => CO2 + UMP | cytosol | 4.1.1.23 | lua:D4A81_03015 | -
rxn01025_c: 5-Methylcytosine aminohydrolase | 5-Methylcytosine + H2O + H+ <=> Thymine + NH3 | cytosol | 3.5.4.1 | loki:Lokiarch_40350 | -
rxn00717_c: Cytosine aminohydrolase | Cytosine + H2O + H+ => NH3 + Uracil | cytosol | 3.5.4.1 | loki:Lokiarch_40350 | -